blankName (saracardoso/Metabolic_Models): Metabolism of other amino acids
Organism: Homo sapiens
12 reactions and 9 genes.

reaction | equation | compartment | EC | gene rule | PMID
MAR07128 | ATP + H+ + selenate → adenylylselenate + PPi | cytosol | 2.7.7.4 | PAPSS1 or PAPSS2 | - Closed in the default model.
MAR07129 | adenylylselenate + ATP → 3-phosphoadenylylselenate + ADP + H+ | cytosol | 2.7.1.25 | PAPSS1 or PAPSS2 | - Closed in the default model.
MAR07130 | 3-phosphoadenylylselenate + NADPH → H+ + NADP+ + PAP + selenite | cytosol | - | - | - Closed in the default model.
MAR07131 | 4 H+ + 3 NADPH + selenite → 3 H2O + 3 NADP+ + selenide | cytosol | 1.8.1.9 | TXNRD2 or TXNRD3 or TXNRD1 | - Closed in the default model.
MAR07133 | alanine + H+ + pyridoxal-phosphate + selenide → pyridoxine-phosphate + selenocysteine | cytosol | 4.4.1.16 | SCLY | - Closed in the default model.
MAR07137 | H2O + selenomethionine ⇌ 2-oxobutyrate + H+ + methaneselenol + NH3 | cytosol | 4.4.1.1 | CTH | -
MAR07140 | H+ + SAH + se-methyl-L-selenocysteine → SAM + selenocysteine | cytosol | 2.1.1.9 | - | - Closed in the default model.
MAR07141 | H2O + se-methyl-L-selenocysteine → H+ + methaneselenol + NH3 + pyruvate | cytosol | 4.4.1.16 | SCLY | - Closed in the default model.
MAR07647 | D-alanine + H2O + O2 → H+ + H2O2 + NH3 + pyruvate | peroxisome | 1.4.3.3 | DAO | - Closed in the default model.
MAR08689 | D-arginine + H2O + O2 → 5-guanidino-2-oxopentanoate + H+ + H2O2 + NH3 | peroxisome | 1.4.3.3 | DAO | -
MAR08690 | D-ornithine + H2O + O2 → 5-amino-2-oxopentanoic acid + H+ + H2O2 + NH3 | peroxisome | 1.4.3.3 | DAO | -
MAR13083 | H+ + hypotaurine + NADH + O2 → H2O + NAD+ + taurine | cytosol | - | FMO1 | 32156684 Closed in the default model.

Genes: PAPSS1, PAPSS2, TXNRD2, TXNRD3, TXNRD1, SCLY, CTH, DAO, FMO1